AGORA2 Escherichia coli 1 2741: Methionine and cysteine metabolism
Organism: Escherichia coli 1 2741
30 reactions and 42 genes.

1. homoserine O-succinyltransferase, EC 2.3.1.46
   L-homoserine + Succinyl-CoA → CoA + O-Succinyl-L-homoserine  (cytosol)
   Genes: 869669.4.4123.peg
   MetaNetX MNXR3051

2. O-succinylhomoserine lyase reversible, EC 4.2.99.9
   L-cysteine + O-Succinyl-L-homoserine ⇌ L-cystathionine + H+ + Succinate  (cytosol)
   Genes: WP_001353720.1 or EC12741_RS07665
   MetaNetX MNXR15065

3. cystathionine b-lyase, EC 4.4.1.8
   L-cystathionine + H2O → L-homocysteine + Ammonium + Pyruvate  (cytosol)
   Genes: 869669.4.3034_18.peg
   MetaNetX MNXR93712

4. Adenosylhomocysteinase, EC 3.3.1.1
   S-Adenosyl-L-homocysteine + H2O ⇌ Adenosine + L-homocysteine  (cytosol)
   Genes: WP_001132834.1 or WP_001007114.1
   MetaNetX MNXR578

5. Cystathionine Beta-Synthase, EC 4.2.1.22
   L-homocysteine + L-serine → L-cystathionine + H2O  (cytosol)
   Genes: 869669.4.1927_7.peg or 869669.4.1935_5.peg
   Rhea 10115; KEGG R01290; MetaNetX MNXR97019

6. Methionine Synthase, EC 2.1.1.13
   5-Methyltetrahydrofolate + L-homocysteine → H+ + L-methionine + 5,6,7,8-Tetrahydrofolate  (cytosol)
   Genes: 869669.4.4128.peg
   Rhea 11175; KEGG R00946; MetaNetX MNXR101481

7. Methionine Adenosyltransferase, EC 2.5.1.6
   ATP + H2O + L-methionine → S-Adenosyl-L-methionine + phosphate + Diphosphate  (cytosol)
   Genes: EC12741_RS31650 or EC12741_RS01780
   Rhea 21083; KEGG R00177; MetaNetX MNXR101407

8. Methyltransferase, EC 2.1.1.-
   5 Methyltetrahydropteroyltri L glutamate + S-Adenosyl-L-homocysteine + H+ ⇌ S-Adenosyl-L-methionine + Tetrahydropteroyltri L glutamate  (cytosol)
   Genes: EC12741_RS08275
   MetaNetX MNXR29256

9. S-adenosyl-L-methionine:(S)-coclaurine-N-methyltransferase
   S-Adenosyl-L-methionine + (S)-Coclaurine ⇌ S-Adenosyl-L-homocysteine + H+ + (S)-N-Methylcoclaurine  (cytosol)
   Genes: WP_001286550.1 or EC12741_RS21730

10. S-adenosylhomocysteine nucleosidase reversible, EC 3.2.2.9
   S-Adenosyl-L-homocysteine + H2O ⇌ Adenine + S-Ribosyl-L-homocysteine  (cytosol)
   Genes: EC12741_RS25040 and EC12741_RS25040
   MetaNetX MNXR579

11. S-ribosylhomocysteine cleavage enzyme, EC 4.4.1.21
   S-Ribosyl-L-homocysteine → 4,5-dihydroxy-2,3-pentanedione + L-homocysteine  (cytosol)
   Genes: WP_001130208.1 or EC12741_RS00410
   MetaNetX MNXR4623

12. 5 methyltetrahydropteroyltriglutamate homocysteine S methyltransferase, EC 2.1.1.14
   5 Methyltetrahydropteroyltri L glutamate + L-homocysteine → L-methionine + Tetrahydropteroyltri L glutamate  (cytosol)
   Genes: 869669.4.3920_18.peg
   MetaNetX MNXR7613

13. methionine g lyase, EC 4.4.1.11
   H2O + L-methionine → 2-Oxobutanoate + Methanethiol + Ammonium  (cytosol)
   Genes: EC12741_RS14800
   MetaNetX MNXR83302

14. O-succinylhomoserine lyase (elimination), reversible, EC 4.2.99.9
   H2O + O-Succinyl-L-homoserine ⇌ 2-Oxobutanoate + H+ + Ammonium + Succinate  (cytosol)
   Genes: WP_001353720.1 or EC12741_RS07665
   MetaNetX MNXR84197

15. L-methionine methanethiol-lyase
   L-methionine ⇌ 2-Aminobut-2-enoate + Methanethiol  (cytosol)
   Genes: EC12741_RS14800

16. L-methionine-S-oxide reductase, reversible, EC 1.8.4.13, 1.8.4.14
   L-Methionine Sulfoxide + Reduced thioredoxin ⇌ H2O + L-methionine + Oxidized thioredoxin  (cytosol)
   Genes: EC12741_RS05515
   MetaNetX MNXR83306

17. cysteine synthase (Thiosulfate), EC 2.5.1.47
   O-Acetyl-L-serine + Reduced thioredoxin + thiosulfate(2-) ⇌ Acetate + L-cysteine + H+ + Sulfite + Oxidized thioredoxin  (cytosol)
   Genes: EC12741_RS17480
   MetaNetX MNXR82091

18. Cysteine Desulfhydrase, EC 4.4.1.1
   L-cysteine + H2O → Hydrogen sulfide + Ammonium + Pyruvate  (cytosol)
   Genes: EC12741_RS12440 or WP_001354971.1
   MetaNetX MNXR82085

19. cysteine synthase, EC 2.5.1.47
   O-Acetyl-L-serine + Hydrogen sulfide → Acetate + L-cysteine + H+  (cytosol)
   Genes: 869669.4.1927_7.peg or 869669.4.1935_5.peg
   MetaNetX MNXR30965

20. Cysteine Transaminase, EC 2.6.1.1, 2.6.1.3
   2-Oxoglutarate + L-cysteine ⇌ L-glutamate + 3-mercaptopyruvate  (cytosol)
   Genes: WP_000612044.1
   KEGG R00896; MetaNetX MNXR96990

21. 2-keto-4-methylthiobutyrate transamination, EC 2.6.1.5, 2.6.1.57
   2-keto-4-methylthiobutyrate + L-glutamate → 2-Oxoglutarate + L-methionine  (cytosol)
   Genes: EC12741_RS04345
   KEGG R07396; MetaNetX MNXR95923

22. 3-Mercaptopyruvate:Cyanide Sulfurtransferase, EC 2.8.1.2
   3-mercaptopyruvate + Sulfite → Pyruvate + thiosulfate(2-)  (cytosol)
   Genes: WP_000930076.1 or EC12741_RS03495
   Rhea 21743; KEGG R03105

23. 3-sulfolactate bisulfite-lyase
   3-Sulfolactate ⇌ H+ + Pyruvate + Sulfite  (cytosol)
   Genes: WP_001237796.1 or EC12741_RS13460

24. 3-Mercaptolactate:NAD+ Oxidoreductase, EC 1.1.1.27
   3-Mercaptolactate + NAD+ ⇌ H+ + 3-mercaptopyruvate + NADH  (cytosol)
   Genes: EC12741_RS09530 or EC12741_RS20630
   MetaNetX MNXR69411

25. 3-Mercaptopyruvate Sulfurtransferase, EC 2.8.1.2
   hydrogen cyanide + 3-mercaptopyruvate → H+ + Pyruvate + thiocyanate  (cytosol)
   Genes: WP_000930076.1 or EC12741_RS03495
   KEGG R03106; MetaNetX MNXR101422

26. O-Acetyl-L-homoserine succinate-lyase (adding cysteine), EC 2.5.1.48
   O-Acetyl-L-homoserine + L-cysteine → Acetate + L-cystathionine + H+  (cytosol)
   Genes: 869669.4.4048.peg
   MetaNetX MNXR79604

27. S-adenosyl-L-methionine:S-adenosyl-L-methionine 3-amino-3-carboxypropyltransferase
   3 S-Adenosyl-L-methionine ⇌ 3 5-Methylthioadenosine + 4 H+ + Nicotianamine  (cytosol)
   Genes: EC12741_RS17480

28. RE3009C
   Phosphoadenosine phosphosulfate + Reduced thioredoxin → 2 H+ + adenosine 3,5-bismonophosphate(4-) + Sulfite + Oxidized thioredoxin  (cytosol)
   Genes: (unknown gene and EC12741_RS00820) or WP_000526492.1
   MetaNetX MNXR83571

29. Serine acetyltransferase (EC 2.3.1.30)
   Acetyl-CoA + L-serine → O-Acetyl-L-serine + CoA  (cytosol)
   Genes: 869669.4.1496_4.peg or 869669.4.3660_1.peg
   MetaNetX MNXR4808

30. L-Serine Ammonia-Lyase Ec:4.3.1.17
   L-serine → Ammonium + Pyruvate  (cytosol)
   Genes: WP_000624298.1 or WP_000622093.1 or ((EC12741_RS14250 or EC12741_RS00985 or EC12741_RS16125 or EC12741_RS11940) and (EC12741_RS16125 or EC12741_RS11940 or EC12741_RS00985 or EC12741_RS14250))
   MetaNetX MNXR84190

Genes: EC12741_RS08275, WP_001132834.1, WP_001007114.1, EC12741_RS25040, WP_001286550.1, EC12741_RS21730, EC12741_RS17480, EC12741_RS12440, WP_001354971.1, 869669.4.1927_7.peg, 869669.4.1935_5.peg, WP_000612044.1, 869669.4.3034_18.peg, WP_000930076.1, EC12741_RS03495, 869669.4.4123.peg, EC12741_RS09530, EC12741_RS20630, EC12741_RS31650, EC12741_RS01780, 869669.4.4048.peg, EC12741_RS14800, 869669.4.4128.peg, EC12741_RS05515, 869669.4.3920_18.peg, EC12741_RS00820, WP_000526492.1, WP_001130208.1, EC12741_RS00410, 869669.4.1496_4.peg, 869669.4.3660_1.peg, WP_001353720.1, EC12741_RS07665, WP_001237796.1, EC12741_RS13460, EC12741_RS04345, WP_000624298.1, WP_000622093.1, EC12741_RS14250, EC12741_RS00985, EC12741_RS16125, EC12741_RS11940